Organism: Homo sapiens
Category: Metabolic

Summary
A triglyceride (TG, triacylglycerol, TAG, or triacylglyceride) is an ester derived from glycerol and three fatty acids. Triglycerides are the main constituents of body fat in humans and other animals, as well as vegetable fat. They are also present in the blood to enable the bidirectional transference of adipose fat and blood glucose from the liver, and are a major component of human skin oils. (Wikipedia) De novo biosynthesis of triglycerides is also known as the phosphatidic acid pathway, and it is mainly associated with the liver and adipose tissue. All membrane-localized enzymes are coloured dark green in the image. First, dihydroxyacetone phosphate (or glycerone phosphate) from glycolysis is used by the cytosolic enzyme glycerol-3-phosphate dehydrogenase [NAD(+)] to synthesize sn-glycerol 3-phosphate. Second, the mitochondrial outer membrane enzyme glycerol-3-phosphate acyltransferase esterifies an acyl-group to the sn-1 position of sn-glycerol 3-phosphate to form 1-acyl-sn-glycerol 3-phosphate (lysophosphatidic acid or LPA). The next three steps are localized to the endoplasmic reticulum membrane. The enzyme 1-acyl-sn-glycerol-3-phosphate acyltransferase converts LPA into phosphatidic acid (1,2-diacyl-sn-glycerol 3-phosphate) by esterifying an acyl-group to the sn-2 position of the glycerol backbone. Next, magnesium-dependent phosphatidate phosphatase catalyzes the conversion of phosphatidic acid into diacylglycerol. Last, the enzyme diacylglycerol O-acyltransferase synthesizes triacylglycerol from diacylglycerol and a fatty acyl-CoA.

Reactions
1. NADH + Dihydroxyacetone phosphate + Hydrogen Ion => NAD + Glycerol 3-phosphate; catalyst: Glycerol-3-phosphate dehydrogenase [NAD(+)], cytoplasmic (GPD1)
2. Docosanoyl-CoA + Glycerol 3-phosphate => Coenzyme A + LPA(22:0/0:0); catalyst: Glycerol-3-phosphate acyltransferase 1, mitochondrial (GPAM)
3. Palmitoleyl-CoA + LPA(22:0/0:0) => Coenzyme A + PA(22:0/16:1(9Z)); catalyst: 1-acyl-sn-glycerol-3-phosphate acyltransferase alpha (AGPAT1)
4. Water + PA(22:0/16:1(9Z)) => DG(22:0/16:1(9Z)/0:0) + Phosphate; catalyst: Phosphatidate phosphatase LPIN1 (LPIN1)
5. Clupanodonoyl-CoA + DG(22:0/16:1(9Z)/0:0) => TG(22:0/16:1(9Z)/22:5(7Z,10Z,13Z,16Z,19Z)) + Coenzyme A; catalyst: Diacylglycerol O-acyltransferase 1 (DGAT1)

Linked pathways
Glycolysis via Dihydroxyacetone phosphate

Proteins
Glycerol-3-phosphate acyltransferase 1, mitochondrial (GPAM, Q9HCL2); Glycerol-3-phosphate dehydrogenase [NAD(+)], cytoplasmic (GPD1, P21695); 1-acyl-sn-glycerol-3-phosphate acyltransferase alpha (AGPAT1, Q99943); Diacylglycerol O-acyltransferase 1 (DGAT1, O75907); Phosphatidate phosphatase LPIN1 (LPIN1, Q14693)

Metabolites
Clupanodonoyl-CoA; Coenzyme A; DG(22:0/16:1(9Z)/0:0); Dihydroxyacetone phosphate; Docosanoyl-CoA; Glycerol 3-phosphate; Hydrogen Ion; LPA(22:0/0:0); NAD; NADH; PA(22:0/16:1(9Z)); Palmitoleyl-CoA; Phosphate; TG(22:0/16:1(9Z)/22:5(7Z,10Z,13Z,16Z,19Z)); Water

References
PMID 18238778, PMID 21873652, PMID 16214399, PMID 8944226, PMID 24549054, PMID 7772607, PMID 14702039, PMID 17974005

Pathway: De Novo Triacylglycerol Biosynthesis TG(22:0/16:1(9Z)/22:5(7Z,10Z,13Z,16Z,19Z)) (SMP0019674, PW020549)